Pyrimidine catabolism in Lactobacillus antri DSM 16041
Subsystem of AGORA 1.03 Lactobacillus antri DSM 16041, a genome-scale metabolic model of Lactobacillus antri DSM 16041. It holds 6 reactions and 5 genes.

1. DCMP Deaminase (DCMPDA), EC 3.5.4.12
   dCMP + H2O + H+ <-> dUMP + Ammonium  (cytosol)
   Genes: 525309.3.peg.477

2. Dihydrouracil Dehydrogenase (NADP) (DURAD), EC 1.3.1.2
   5,6-dihydrouracil + NADP+ <-> H+ + NADPH + uracil  (cytosol)
   Genes: 525309.3.peg.1259 or 525309.3.peg.1616

3. Pyrimidine-Nucleoside Phosphorylase (Uracil) (PYNP2r), EC 2.4.2.2, 2.4.2.3
   phosphate + Uridine <-> alpha-D-Ribose 1-phosphate + uracil  (cytosol)
   Genes: 525309.3.peg.1134

4. pyrimidine nucleoside phosphorylase cytosine (PYNP1r)
   cytosine + alpha-D-Ribose 1-phosphate <-> Cytidine + phosphate  (cytosol)
   Genes: 525309.3.peg.1134

5. Dihydrothymin Dehydrogenase (NADP) (DURAD2), EC 1.3.1.2
   5,6-dihydrothymine + NADP+ <-> H+ + NADPH + Thymine  (cytosol)
   Genes: 525309.3.peg.1259 or 525309.3.peg.1616

6. DUTP Diphosphatase (DUTPDP), EC 3.6.1.-, 3.6.1.23, 3.6.1.9
   dUTP + H2O -> dUMP + H+ + Diphosphate  (cytosol)
   Genes: 525309.3.peg.990

Genes: 525309.3.peg.477, 525309.3.peg.1259, 525309.3.peg.1616, 525309.3.peg.990, 525309.3.peg.1134